RECON1 (zakandrewking/Theseus): Valine, Leucine, and Isoleucine Metabolism
Organism: Homo sapiens
30 reactions and 28 genes.

reaction | equation | compartment | EC | gene rule | PMID
isoleucine transaminase | 2-Oxoglutarate + L-Isoleucine <=> (S)-3-Methyl-2-oxopentanoate + L-Glutamate | cytosol | 2.6.1.42 | BCAT1 | -
leucine transaminase | 2-Oxoglutarate + L-Leucine <=> 4-Methyl-2-oxopentanoate + L-Glutamate | cytosol | 2.6.1.42, 2.6.1.6, 2.6.1.67 | BCAT1 | -
valine transaminase | 2-Oxoglutarate + L-Valine <=> 3-Methyl-2-oxobutanoate + L-Glutamate | cytosol | 2.6.1.42, 2.6.1.6 | BCAT1 | -
Methylmalonyl-CoA decarboxylase | H+ + (S)-Methylmalonyl-CoA => CO2 + Propanoyl-CoA | cytosol | 4.1.1.41, 4.1.1.9 | MLYCD | -
Methylmalonyl-CoA decarboxylase, peroxisomal | H+ + (S)-Methylmalonyl-CoA => CO2 + Propanoyl-CoA | peroxisome | 4.1.1.41, 4.1.1.9 | MLYCD | -
L-3-aminoisobutyrate transaminase, mitochondrial | 2-Methyl-3-oxopropanoate + L-Glutamate <=> L-3-Amino-isobutanoate + 2-Oxoglutarate | mitochondrion | 2.6.1.40 | ABAT or ABAT | -
isoleucine transaminase, mitochondrial | 2-Oxoglutarate + L-Isoleucine <=> (S)-3-Methyl-2-oxopentanoate + L-Glutamate | mitochondrion | 2.6.1.42 | BCAT2 | -
2-oxoisovalerate dehydrogenase (acylating; 3-methyl-2-oxopentanoate), mitochondrial | (S)-3-Methyl-2-oxopentanoate + CoA + NAD+ => 2-Methylbutanoyl-CoA + CO2 + NADH | mitochondrion | 1.2.1, 1.2.1.25 | ((BCKDHA and BCKDHB) and DBT and DLD) or ((BCKDHA and BCKDHB) and DBT and DLD) | -
acyl-CoA dehydrogenase (2-methylbutanoyl-CoA), mitochondrial | 2-Methylbutanoyl-CoA + FAD => trans-2-Methylbut-2-enoyl-CoA + FADH2 | mitochondrion | 1.3.99.3 | ACADSB or ACADM | -
2-Methylprop-2-enoyl-CoA (2-Methylbut-2-enoyl-CoA), mitochondrial | trans-2-Methylbut-2-enoyl-CoA + H2O <=> (S)-3-Hydroxy-2-methylbutyryl-CoA | mitochondrion | 4.2.1.17 | ECHS1 or (HADHA and HADHB) | -
3-hydroxyacyl-CoA dehydrogenase (2-Methylacetoacetyl-CoA), mitochondrial | (S)-3-Hydroxy-2-methylbutyryl-CoA + NAD+ <=> 2-Methyl-3-acetoacetyl-CoA + H+ + NADH | mitochondrion | 1.1.1.178, 1.1.1.35 | HSD17B10 | -
acetyl-CoA C-acetyltransferase, mitochondrial | 2-Methyl-3-acetoacetyl-CoA + CoA <=> Acetyl-CoA + Propanoyl-CoA | mitochondrion | 2.3.1.16, 2.3.1.9 | ACAT1 | -
Propionyl-CoA carboxylase, mitochondrial | ATP + Bicarbonate + Propanoyl-CoA => ADP + H+ + (S)-Methylmalonyl-CoA + Phosphate | mitochondrion | 6.4.1.3 | PCCA and PCCB | -
Methylmalonyl-CoA decarboxylase, mitochondrial | H+ + (S)-Methylmalonyl-CoA => CO2 + Propanoyl-CoA | mitochondrion | 4.1.1.41, 4.1.1.9 | MLYCD | -
methylmalonyl-CoA epimerase/racemase | (R)-Methylmalonyl-CoA <=> (S)-Methylmalonyl-CoA | mitochondrion | 5.1.99.1 | MCEE | -
leucine transaminase, mitochondrial | 2-Oxoglutarate + L-Leucine <=> 4-Methyl-2-oxopentanoate + L-Glutamate | mitochondrion | 2.6.1.42, 2.6.1.6, 2.6.1.67 | BCAT2 | -
2-oxoisovalerate dehydrogenase (acylating; 4-methyl-2-oxopentaoate), mitochondrial | 4-Methyl-2-oxopentanoate + CoA + NAD+ => CO2 + Isovaleryl-CoA + NADH | mitochondrion | 1.2.1, 1.2.1.25 | ((BCKDHA and BCKDHB) and DBT and DLD) or ((BCKDHA and BCKDHB) and DBT and DLD) | -
acyl-CoA dehydrogenase (isovaleryl-CoA), mitochondrial | FAD + Isovaleryl-CoA => 3-Methylbut-2-enoyl-CoA + FADH2 | mitochondrion | 1.3.8.4, 1.3.8.7, 1.3.99.10 | IVD | -
methylcrotonoyl-CoA carboxylase, mitochondrial | 3-Methylbut-2-enoyl-CoA + ATP + Bicarbonate <=> 3-Methylglutaconyl-CoA + ADP + H+ + Phosphate | mitochondrion | 6.4.1.4 | MCCC1 and MCCC2 | -
methylglutaconyl-CoA hydratase (reversible), mitochondrial | 3-Methylglutaconyl-CoA + H2O <=> Hydroxymethylglutaryl-CoA | mitochondrion | 4.2.1.18 | AUH | -
valine transaminase, mitochondiral | 2-Oxoglutarate + L-Valine <=> 3-Methyl-2-oxobutanoate + L-Glutamate | mitochondrion | - | BCAT2 | -
2-oxoisovalerate dehydrogenase (acylating; 3-methyl-2-oxobutanoate), mitochondrial | 3-Methyl-2-oxobutanoate + CoA + NAD+ => CO2 + Isobutyryl-CoA + NADH | mitochondrion | 1.2.1.25 | ((BCKDHA and BCKDHB) and DBT and DLD) or ((BCKDHA and BCKDHB) and DBT and DLD) | -
acyl-CoA dehydrogenase (isobutyryl-CoA), mitochondrial | FAD + Isobutyryl-CoA => 2-Methylprop-2-enoyl-CoA + FADH2 | mitochondrion | 1.3.8, 1.3.99.3 | ACADM or ACAD8 | -
3-hydroxyacyl-CoA dehydratase (3-hydroxyisobutyryl-CoA) (mitochondria) | 2-Methylprop-2-enoyl-CoA + H2O <=> (S)-3-Hydroxyisobutyryl-CoA | mitochondrion | 4.2.1.17 | ECHS1 or (HADHA and HADHB) | -
3-hydroxyisobutyryl-CoA hydrolase, mitochondrial | (S)-3-Hydroxyisobutyryl-CoA + H2O => 3-Hydroxy-2-methylpropanoate + CoA + H+ | mitochondrion | 3.1.2.4 | - | -
3-hydroxyisobutyrate dehydrogenase, mitochondrial | 3-Hydroxy-2-methylpropanoate + NAD+ <=> 2-Methyl-3-oxopropanoate + H+ + NADH | mitochondrion | 1.1.1.31 | HIBADH | -
methylmalonate-semialdehyde dehydrogenase | 2-Methyl-3-oxopropanoate + CoA + NAD+ => CO2 + NADH + Propanoyl-CoA | mitochondrion | 1.2.1.27 | ALDH6A1 | -
malonate-semialdehyde dehydrogenase (acetylating), mitochondrial | 2-Methyl-3-oxopropanoate + CoA + NAD+ => H+ + (R)-Methylmalonyl-CoA + NADH | mitochondrion | 1.2.1.18 | - | -
methylmalonyl-CoA mutase | (R)-Methylmalonyl-CoA <=> Succinyl-CoA | mitochondrion | 5.4.99.2 | MMUT | -
3-oxoacid CoA-transferase | Acetoacetate + Succinyl-CoA <=> Acetoacetyl-CoA + Succinate | mitochondrion | 2.8.3.5 | OXCT1 or OXCT2 | -